SRR9205599.asm1 (Gibbons-Lab/2021_microbiome_course_data): Fatty acid activation
Organism: an organism or community that the file does not name
7 reactions and 5 genes.
The model file names no subsystems; reactions are grouped by the subsystem or pathway that their identifiers have in BiGG, VMH, KEGG or MetaCyc, so a group may be only a fragment of its pathway.

1. Fatty acid  CoA ligase  hexadecanoate (FACOAL160), EC 6.2.1.3
   ATP + CoA + Hexadecanoate (n-C16:0) -> AMP + Palmitoyl-CoA (n-C16:0CoA) + Diphosphate  (cytosol)
   Genes: k141_102_21 or k141_102_77 or k141_126_119 or k141_154_69 or k141_63_193

2. Fatty acid  CoA ligase  hexadecenoate (FACOAL161)
   ATP + CoA + Hexadecenoate (n-C16:1) -> AMP + Hexadecenoyl-CoA (n-C16:1CoA) + Diphosphate  (cytosol)
   Genes: k141_102_21 or k141_102_77 or k141_126_119 or k141_154_69 or k141_63_193

3. Fatty acid  CoA ligase  octadecanoate (FACOAL180), EC 6.2.1.3
   ATP + CoA + Octadecanoate (n-C18:0) -> AMP + Diphosphate + Stearoyl-CoA (n-C18:0CoA)  (cytosol)
   Genes: k141_102_21 or k141_102_77 or k141_126_119 or k141_154_69 or k141_63_193

4. Fatty acid  CoA ligase  octadecenoate (FACOAL181)
   ATP + CoA + Octadecenoate (n-C18:1) -> AMP + Octadecenoyl-CoA (n-C18:1CoA) + Diphosphate  (cytosol)
   Genes: k141_102_21 or k141_102_77 or k141_126_119 or k141_154_69 or k141_63_193

5. Fatty-acid--CoA ligase (FACOAL1812)
   ATP + CoA + Vaccenic acid -> AMP + Diphosphate + Vaccenyl coenzyme A  (cytosol)
   Genes: k141_102_21 or k141_126_119 or k141_154_69

6. Linoleic acid:CoA ligase (AMP-forming) (FACOAL1821), EC 6.2.1.3
   ATP + CoA + Linoleic acid (all cis C18:2) n-6 -> AMP + Linoleic coenzyme A + Diphosphate  (cytosol)
   Genes: k141_102_21 or k141_102_77 or k141_126_119 or k141_154_69 or k141_63_193

7. Fatty-acid--CoA ligase (octanoate) (FACOAL80), EC 6.2.1.3
   ATP + CoA + Octanoate (n-C8:0) -> AMP + Octanoyl-CoA (n-C8:0CoA) + Diphosphate  (cytosol)
   Genes: k141_102_21 or k141_102_77 or k141_126_119 or k141_154_69 or k141_63_193